MDMAMB_231 (SysBioChalmers/EnzymeConstrained_humanModels), a genome-scale metabolic model of Homo sapiens: subsystems with one or two reactions

- CO2 + H2O <-> carbonate in the extracellular. HMR_5407 (EC 4.2.1.1), encoded by CA12 or CA2 or CA9 or NAE1 or CA5B or CA13. PMID 10938543, 11493685, 12713833, 12747791, 14640555, 17259996, 17504134, 17826101, 7011879, 7672338.
Subsystem: Nitrogen metabolism

- H+ + heptadecanoyl-CoA + NADPH + O2 -> (10Z)-heptadecenoyl-CoA + 2 H2O + NADP+ in the cytosol. Stearoyl Coenzyme A 9-Desaturase (EC 1.14.19.1), encoded by SCD or SCD5.
- H+ + heptadecanoyl-CoA + NADPH + O2 -> 9-heptadecenoyl-CoA + 2 H2O + NADP+ in the cytosol. Stearoyl Coenzyme A 9-Desaturase (EC 1.14.19.1), encoded by SCD or SCD5.
Subsystem: Fatty acid desaturation (odd-chain)

- H+ + lipoic acid + NADH <-> dihydrolipoate + NAD+ in the cytosol. Dihydrolipoyl Dehydrogenase (EC 1.8.1.4), encoded by DLD.
Subsystem: Lipoic acid metabolism

- 10 CoA + 10 H2O + 10 NAD+ + 10 O2 + tricosanoyl-CoA -> 10 acetyl-CoA + 10 H+ + 10 H2O2 + 10 NADH + propanoyl-CoA in the peroxisome. HMR 3056, no gene assigned. PMID 16756494.
Subsystem: Beta oxidation of odd-chain fatty acids (peroxisomal)

- 3 O2 + 2 protoporphyrinogen IX -> 6 H2O + 2 protoporphyrin in the mitochondria. Protoporphyrinogen Oxidase, Mitochondrial (EC 1.3.3.4), encoded by PPOX. PMID 8771201.
- Fe2+ + protoporphyrin -> 2 H+ + heme in the mitochondria. Ferrochelatase, Mitochondrial (EC 4.99.1.1), encoded by FECH. PMID 7983009.
Subsystem: Heme synthesis

- 5 H+ + heme + 3 NADPH + 3 O2 -> biliverdin + CO + Fe2+ + 3 H2O + 3 NADP+ in the cytosol. Heme Oxygenase 1 (EC 1.14.99.3), encoded by HMOX1 or HMOX2. PMID 16356137.
Subsystem: Heme degradation

- AKG + phenylalanine <-> glutamate + phenylpyruvate in the mitochondria. Phenylalanine Transaminase, Mitochondrial (EC 2.6.1.58), encoded by GOT2.
Subsystem: Phenylalanine metabolism

- FAD + H2O -> AMP + 2 H+ + FMN in the extracellular. FAD Diphosphatase (EC 3.6.1.18, 3.6.1.9), encoded by ENPP1.
Subsystem: Vitamin B2 metabolism

- 2 H2O + Prolyl-Prolyl-Proline <-> 3 proline in the cytosol. Metabolism (Formation/Degradation) of ProProPro, no gene assigned.
Subsystem: Peptide metabolism

- ATP + cysteine + D-4-phosphopantothenate -> (R)-4-phosphopantothenoyl-cysteine + AMP + H+ + PPi in the cytosol. Phosphopantothenate-Cysteine Ligase (EC 3.1.3.4), encoded by PPCS.
Subsystem: CoA synthesis